One subsystem of EMBL GEMs Lactobacillus hilgardii DSM 20176 ATCC 8290, a genome-scale metabolic model of Lactobacillus hilgardii DSM 20176 ATCC 8290: 89 reactions and 88 genes.
The model file names no subsystems; reactions are grouped by the subsystem or pathway that their identifiers have in BiGG, VMH, KEGG or MetaCyc, so a group may be only a fragment of its pathway.

reaction | equation | compartment | EC | gene rule | PMID
2 Phosphoglycolate transport inout via proton symport | H+ [extracellular space] + 2-Phosphoglycolate [extracellular space] <-> 2-Phosphoglycolate [cytosol] + H+ [cytosol] | several | - | - | -
L arabinitol transport via passive diffusion | L Arabinitol [extracellular space] <-> L Arabinitol [cytosol] | several | - | - | -
4 aminobenzoate extracellular to cytosol | 4-Aminobenzoate [extracellular space] <-> 4-Aminobenzoate [cytosol] | several | - | - | -
Agmatine/putrescine antiporter (periplasm) | Putrescine [cytosol] + Agmatine [periplasm] <-> Agmatine [cytosol] + Putrescine [periplasm] | several | - | WP_003561501.1 | -
L-alanine transport via ABC system | ATP [cytosol] + H2O [cytosol] + L-Alanine [extracellular space] -> ADP [cytosol] + L-Alanine [cytosol] + H+ [cytosol] + Phosphate [cytosol] | several | - | WP_003557167.1 and WP_003557169.1 and WP_003557174.1 and WP_003634350.1 and WP_035462195.1 | -
R R  butanediol transport | R R 2 3 Butanediol [cytosol] <-> R R 2 3 Butanediol [extracellular space] | several | - | - | -
Butanesulfonate transport via ABC system | ATP [cytosol] + H2O [cytosol] + Butanesulfonate [extracellular space] -> ADP [cytosol] + H+ [cytosol] + Phosphate [cytosol] + Butanesulfonate [cytosol] | several | - | - | -
Calcium efflux  via ABC system | ATP [cytosol] + Calcium [cytosol] + H2O [cytosol] -> ADP [cytosol] + H+ [cytosol] + Phosphate [cytosol] + Calcium [extracellular space] | several | 3.6.3, 3.6.3.8 | WP_040472804.1 | -
Cadmium transport out via ABC system | ATP [cytosol] + Cadmium [cytosol] + H2O [cytosol] -> ADP [cytosol] + H+ [cytosol] + Phosphate [cytosol] + Cadmium [extracellular space] | several | 3.6.3.46 | WP_003634406.1 or WP_004561556.1 | -
Cadminum transport out via antiport | Cadmium [cytosol] + H+ [extracellular space] + Potassium [extracellular space] -> H+ [cytosol] + Potassium [cytosol] + Cadmium [extracellular space] | several | - | WP_003635632.1 | -
Oligo-cellulose (6) transport via ABC system | ATP [cytosol] + H2O [cytosol] + Cellulose (n=6 repeating units) [extracellular space] -> ADP [cytosol] + H+ [cytosol] + Phosphate [cytosol] + Cellulose (n=6 repeating units) [cytosol] | several | - | - | -
Choline transport via ABC system | ATP [cytosol] + H2O [cytosol] + Choline [extracellular space] -> ADP [cytosol] + Choline [cytosol] + H+ [cytosol] + Phosphate [cytosol] | several | - | WP_003635804.1 and WP_040472800.1 | -
COAt | CoA [extracellular space] <-> CoA [cytosol] | several | - | - | -
Cytosine transport in via proton symport | Cytosine [extracellular space] + H+ [extracellular space] -> Cytosine [cytosol] + H+ [cytosol] | several | - | WP_003634370.1 | -
Copper export via ATPase | ATP [cytosol] + Cu2+ [cytosol] + H2O [cytosol] -> ADP [cytosol] + H+ [cytosol] + Phosphate [cytosol] + Cu2+ [extracellular space] | several | 3.6.3.4 | WP_003636567.1 or WP_004561560.1 | -
Diacetyl transport out via proton antiport | H+ [extracellular space] + Diacetyl [cytosol] -> H+ [cytosol] + Diacetyl [extracellular space] | several | - | - | -
D-alanine transport via proton symport | D-Alanine [extracellular space] + H+ [extracellular space] <-> D-Alanine [cytosol] + H+ [cytosol] | several | - | GQR93_RS08880 or WP_003634076.1 | -
Dodecanoate transport via proton symport | Dodecanoate (n-C12:0) [periplasm] + H+ [periplasm] -> Dodecanoate (n-C12:0) [cytosol] + H+ [cytosol] | several | - | - | -
Dextrin transport in via proton symport | H+ [extracellular space] + Dextrin [extracellular space] -> H+ [cytosol] + Dextrin [cytosol] | several | - | - | -
Dipeptide transport via ABC system  cgly | ATP [cytosol] + H2O [cytosol] + Cys-Gly [extracellular space] -> ADP [cytosol] + Cys-Gly [cytosol] + H+ [cytosol] + Phosphate [cytosol] | several | - | opp3b and GQR93_RS11280 and WP_004561651.1 and WP_035462589.1 | -
D-serine transport via proton symport | H+ [extracellular space] + D-Serine [extracellular space] <-> H+ [cytosol] + D-Serine [cytosol] | several | - | GQR93_RS08880 or WP_003634076.1 | -
Iron (II) transport via ABC system | ATP [cytosol] + H2O [cytosol] + Fe2+ [extracellular space] -> ADP [cytosol] + Fe2+ [cytosol] + H+ [cytosol] + Phosphate [cytosol] | several | - | WP_003558203.1 or WP_003634783.1 or (WP_003634782.1 and WP_003634783.1) | -
D galactose transport in via proton symport | D-Galactose [extracellular space] + H+ [extracellular space] -> D-Galactose [cytosol] + H+ [cytosol] | several | - | WP_003559371.1 | -
Galactitol transport via PEP:Pyr PTS | Phosphoenolpyruvate [cytosol] + Galactitol [extracellular space] -> Galactitol 1-phosphate [cytosol] + Pyruvate [cytosol] | several | - | - | -
D gluconate transport via proton symport | H+ [extracellular space] + D Gluconate [extracellular space] -> H+ [cytosol] + D Gluconate [cytosol] | several | - | GQR93_RS10485 | -
D-gluconate transport via proton symport, reversible | D-Gluconate [extracellular space] + H+ [extracellular space] <-> D-Gluconate [cytosol] + H+ [cytosol] | several | - | GQR93_RS10485 or WP_056956051.1 | -
L-glutamine transport via ABC system | ATP [cytosol] + H2O [cytosol] + L-Glutamine [extracellular space] -> ADP [cytosol] + L-Glutamine [cytosol] + H+ [cytosol] + Phosphate [cytosol] | several | 3.6.3.21 | (GQR93_RS00610 and GQR93_RS00615 and WP_003634109.1) or (GQR93_RS00885 and WP_003556950.1 and WP_003556953.1 and WP_003634181.1) or (GQR93_RS11340 and WP_003559317.1 and GQR93_RS11330 and WP_003559321.1) | -
L-glutamate transport via ABC system | ATP [cytosol] + H2O [cytosol] + L-Glutamate [extracellular space] -> ADP [cytosol] + L-Glutamate [cytosol] + H+ [cytosol] + Phosphate [cytosol] | several | 3.6.3.21 | WP_003561427.1 and WP_003636697.1 | -
L glutamate transport via proton symport  reversible | L-Glutamate [extracellular space] + H+ [extracellular space] <-> L-Glutamate [cytosol] + H+ [cytosol] | several | - | WP_003635109.1 | -
Glucan transport via ATP transporter | ATP [cytosol] + H2O [cytosol] + Beta-1,3/1,4-glucan (Barley, n=6, Glc beta1->3,4 Glc) [extracellular space] -> ADP [cytosol] + H+ [cytosol] + Phosphate [cytosol] + Beta-1,3/1,4-glucan (Barley, n=6, Glc beta1->3,4 Glc) [cytosol] | several | - | - | -
Glucan transport via ATP transporter | ATP [cytosol] + H2O [cytosol] + Beta-1,3/1,4-glucan (Barley, n=4, Glc beta1->3,4 Glc) [extracellular space] -> ADP [cytosol] + H+ [cytosol] + Phosphate [cytosol] + Beta-1,3/1,4-glucan (Barley, n=4, Glc beta1->3,4 Glc) [cytosol] | several | - | - | -
Na+/glutamate symport | L-Glutamate [extracellular space] + Sodium [extracellular space] -> L-Glutamate [cytosol] + Sodium [cytosol] | several | - | WP_003635109.1 | -
Glycine betaine transport via ABC system | ATP [cytosol] + H2O [cytosol] + Glycine betaine [extracellular space] -> ADP [cytosol] + Glycine betaine [cytosol] + H+ [cytosol] + Phosphate [cytosol] | several | - | (WP_003635804.1 and WP_040472800.1) or (WP_003559595.1 and WP_003559597.1 and WP_003635697.1) | -
Glycine betaine transport via proton symport, reversible | Glycine betaine [extracellular space] + H+ [extracellular space] <-> Glycine betaine [cytosol] + H+ [cytosol] | several | - | - | -
Sn-Glycerol 3-phosphate transport via ABC system | ATP [cytosol] + H2O [cytosol] + Glycerol 3-phosphate [extracellular space] -> ADP [cytosol] + Glycerol 3-phosphate [cytosol] + H+ [cytosol] + Phosphate [cytosol] | several | 3.6.3.20 | WP_003633996.1 and WP_003633998.1 and WP_003634000.1 | -
Glycerol transport via uniport (facilitated diffusion) | Glycerol [extracellular space] -> Glycerol [cytosol] | several | - | WP_003558400.1 | -
Hexadecanoate transport via proton symport | H+ [periplasm] + Hexadecanoate (n-C16:0) [periplasm] -> H+ [cytosol] + Hexadecanoate (n-C16:0) [cytosol] | several | - | GQR93_RS10090 | -
L histidine reversible transport via proton symport | H+ [extracellular space] + L-Histidine [extracellular space] <-> H+ [cytosol] + L-Histidine [cytosol] | several | - | - | -
Indoleacetaldehyde transport  extracellular | Indole 3 acetaldehyde [cytosol] <-> Indole 3 acetaldehyde [extracellular space] | several | - | - | -
L-isoleucine transport via ABC system | ATP [cytosol] + H2O [cytosol] + L-Isoleucine [extracellular space] -> ADP [cytosol] + H+ [cytosol] + L-Isoleucine [cytosol] + Phosphate [cytosol] | several | - | WP_003557167.1 and WP_003557169.1 and WP_003557174.1 and WP_003634350.1 and WP_035462195.1 | -
L isoleucine reversible transport via proton symport | H+ [extracellular space] + L-Isoleucine [extracellular space] <-> H+ [cytosol] + L-Isoleucine [cytosol] | several | - | WP_040472597.1 | -
Inosine transport in via proton symport | H+ [extracellular space] + Inosine [extracellular space] -> H+ [cytosol] + Inosine [cytosol] | several | - | - | -
Inositol transport in via proton symport | H+ [extracellular space] + Myo-Inositol [extracellular space] <-> H+ [cytosol] + Myo-Inositol [cytosol] | several | - | WP_003636729.1 | -
Potassium transport via uniport (facilitated diffusion) | Potassium [extracellular space] -> Potassium [cytosol] | several | - | WP_003557549.1 | -
L-leucine transport via ABC system | ATP [cytosol] + H2O [cytosol] + L-Leucine [extracellular space] -> ADP [cytosol] + H+ [cytosol] + L-Leucine [cytosol] + Phosphate [cytosol] | several | - | WP_003557167.1 and WP_003557169.1 and WP_003557174.1 and WP_003634350.1 and WP_035462195.1 | -
L leucine reversible transport via proton symport | H+ [extracellular space] + L-Leucine [extracellular space] <-> H+ [cytosol] + L-Leucine [cytosol] | several | - | WP_040472597.1 | -
Laminoribiose transport via ABC-transporter | ATP [cytosol] + H2O [cytosol] + Laminaribiose [extracellular space] -> ADP [cytosol] + H+ [cytosol] + Phosphate [cytosol] + Laminaribiose [cytosol] | several | - | - | -
Malate HNa lactate antiporter | L-Lactate [cytosol] + Sodium [cytosol] + 2 H+ [extracellular space] + L-Malate [extracellular space] -> 2 H+ [cytosol] + L-Malate [cytosol] + L-Lactate [extracellular space] + Sodium [extracellular space] | several | - | - | -
MALTHPabc | ATP [cytosol] + H2O [cytosol] + Maltoheptaose [extracellular space] -> ADP [cytosol] + H+ [cytosol] + Maltoheptaose [cytosol] + Phosphate [cytosol] | several | - | - | -
MAN6P transport inout via proton symport | H+ [extracellular space] + D-Mannose 6-phosphate [extracellular space] <-> H+ [cytosol] + D-Mannose 6-phosphate [cytosol] | several | - | - | -
L-methionine transport via ABC system | ATP [cytosol] + H2O [cytosol] + L-Methionine [extracellular space] -> ADP [cytosol] + H+ [cytosol] + L-Methionine [cytosol] + Phosphate [cytosol] | several | - | (GQR93_RS06665 and GQR93_RS06670 and WP_003559933.1) or (WP_003559938.1 and WP_003633863.1 and WP_003633866.1) | -
L methionine S oxide transport via ABC system | ATP [cytosol] + H2O [cytosol] + L Methionine S oxide [extracellular space] -> ADP [cytosol] + H+ [cytosol] + Phosphate [cytosol] + L Methionine S oxide [cytosol] | several | - | GQR93_RS06665 and GQR93_RS06670 and WP_003559933.1 | -
L methionine R oxide transport via ABC system | ATP [cytosol] + H2O [cytosol] + L methionine R oxide [extracellular space] -> ADP [cytosol] + H+ [cytosol] + Phosphate [cytosol] + L methionine R oxide [cytosol] | several | - | GQR93_RS06665 and GQR93_RS06670 and WP_003559933.1 | -
Magnesium transport via ABC system | ATP [cytosol] + H2O [cytosol] + Magnesium [extracellular space] -> ADP [cytosol] + H+ [cytosol] + Magnesium [cytosol] + Phosphate [cytosol] | several | 3.6.3.2 | WP_035462317.1 | -
Manganese transport in via proton symport | H+ [extracellular space] + Mn2+ [extracellular space] -> H+ [cytosol] + Mn2+ [cytosol] | several | - | WP_003636004.1 | -
Sodium proton antiporter (H:NA is 2) | Sodium [cytosol] + 2 H+ [extracellular space] -> 2 H+ [cytosol] + Sodium [extracellular space] | several | - | WP_003634673.1 | -
Nitrate transport in via nitrite antiport | Nitrite [cytosol] + Nitrate [extracellular space] -> Nitrate [cytosol] + Nitrite [extracellular space] | several | - | - | -
O-antigen unit (O5) translocase | H+ [periplasm] + Undecaprenyl diphosphate galactose-rhamnose-mannose-abequose-acetyl [cytosol] -> H+ [cytosol] + Undecaprenyl diphosphate galactose-rhamnose-mannose-abequose-acetyl [periplasm] | several | - | - | -
O-antigen unit (O5) translocase | Undecaprenyl diphosphate galactose-rhamnose-mannose-abequose-acetyl [periplasm] -> Undecaprenyl diphosphate galactose-rhamnose-mannose-abequose-acetyl [extracellular space] | several | - | - | -
Octadecanoate transport via proton symport | H+ [periplasm] + Octadecanoate (n-C18:0) [periplasm] -> H+ [cytosol] + Octadecanoate (n-C18:0) [cytosol] | several | - | - | -
Octadecenoate transport via proton symport | H+ [periplasm] + Octadecenoate (n-C18:1) [periplasm] -> H+ [cytosol] + Octadecenoate (n-C18:1) [cytosol] | several | - | - | -
Phosphate transport via ABC system | ATP [cytosol] + H2O [cytosol] + Phosphate [extracellular space] -> ADP [cytosol] + H+ [cytosol] + 2 Phosphate [cytosol] | several | 3.6.3.27 | WP_035462135.1 or (WP_003556618.1 and WP_003560964.1 and WP_003560971.1 and WP_004561713.1 and WP_035462135.1) | -
L-proline transport via ABC system | ATP [cytosol] + H2O [cytosol] + L-Proline [extracellular space] -> ADP [cytosol] + H+ [cytosol] + Phosphate [cytosol] + L-Proline [cytosol] | several | - | WP_003635804.1 and WP_040472800.1 | -
Raffinose transport in via proton symport | H+ [extracellular space] + Raffinose [extracellular space] -> H+ [cytosol] + Raffinose [cytosol] | several | - | - | -
D-ribose transport via ABC system | ATP [cytosol] + H2O [cytosol] + D-Ribose [extracellular space] -> ADP [cytosol] + H+ [cytosol] + Phosphate [cytosol] + D-Ribose [cytosol] | several | 3.6.3.17 | WP_003558280.1 and WP_003634208.1 | -
Riboflavin transport in via proton symport | H+ [extracellular space] + Riboflavin [extracellular space] -> H+ [cytosol] + Riboflavin [cytosol] | several | - | WP_004561466.1 | -
L serine reversible transport via proton symport | H+ [extracellular space] + L-Serine [extracellular space] <-> H+ [cytosol] + L-Serine [cytosol] | several | - | GQR93_RS08880 or WP_003634076.1 | -
SKMt2 | H+ [extracellular space] + Shikimate [extracellular space] <-> H+ [cytosol] + Shikimate [cytosol] | several | - | WP_003633599.1 | -
Spermidine transport via ABC system | ATP [cytosol] + H2O [cytosol] + Spermidine [extracellular space] -> ADP [cytosol] + H+ [cytosol] + Phosphate [cytosol] + Spermidine [cytosol] | several | 3.6.3.31 | WP_003559009.1 and WP_003559011.1 and WP_003635456.1 and WP_003635458.1 | -
Spermidine transport in via proton symport | H+ [periplasm] + Spermidine [periplasm] -> H+ [cytosol] + Spermidine [cytosol] | several | - | - | -
Sulfur diffusion | Sulfur [extracellular space] <-> Sulfur [cytosol] | several | - | none (spontaneous) | -
Succinate efflux via proton symport | H+ [cytosol] + Succinate [cytosol] -> H+ [extracellular space] + Succinate [extracellular space] | several | - | - | -
Sucrose transport via PEP:Pyr PTS | Phosphoenolpyruvate [cytosol] + Sucrose [extracellular space] -> Pyruvate [cytosol] + Sucrose 6-phosphate [cytosol] | several | - | WP_003559825.1 | -
Thymine transport inout via proton symport | H+ [extracellular space] + Thymine [extracellular space] <-> H+ [cytosol] + Thymine [cytosol] | several | - | - | -
L threonine reversible transport via proton symport | H+ [extracellular space] + L-Threonine [extracellular space] <-> H+ [cytosol] + L-Threonine [cytosol] | several | - | WP_003559457.1 | -
Trehalose transport via PEP:Pyr PTS | Phosphoenolpyruvate [cytosol] + Trehalose [extracellular space] -> Pyruvate [cytosol] + Alpha,alpha'-Trehalose 6-phosphate [cytosol] | several | 2.7.1.69 | - | -
Tetradecanoate transport via proton symport | H+ [periplasm] + Tetradecanoate (n-C14:0) [periplasm] -> H+ [cytosol] + Tetradecanoate (n-C14:0) [cytosol] | several | - | - | -
Uracil transport in via proton symport | H+ [extracellular space] + Uracil [extracellular space] -> H+ [cytosol] + Uracil [cytosol] | several | - | WP_003633971.1 | -
Urate permease | H+ [extracellular space] + Urate [extracellular space] <-> H+ [cytosol] + Urate [cytosol] | several | - | WP_003634634.1 or WP_003636000.1 | -
L-valine transport via ABC system | ATP [cytosol] + H2O [cytosol] + L-Valine [extracellular space] -> ADP [cytosol] + H+ [cytosol] + Phosphate [cytosol] + L-Valine [cytosol] | several | - | WP_003557167.1 and WP_003557169.1 and WP_003557174.1 and WP_003634350.1 and WP_035462195.1 | -
L valine reversible transport via proton symport | H+ [extracellular space] + L-Valine [extracellular space] <-> H+ [cytosol] + L-Valine [cytosol] | several | - | WP_040472597.1 | -
Xanthine transport in via proton symport | H+ [extracellular space] + Xanthine [extracellular space] -> H+ [cytosol] + Xanthine [cytosol] | several | - | WP_003634634.1 or WP_003636000.1 | -
Xylotriose ABC transport | ATP [cytosol] + H2O [cytosol] + Xylotriose [extracellular space] -> ADP [cytosol] + H+ [cytosol] + Phosphate [cytosol] + Xylotriose [cytosol] | several | - | - | -
Xylobiose ABC transport | ATP [cytosol] + H2O [cytosol] + Xylobiose [extracellular space] -> ADP [cytosol] + H+ [cytosol] + Phosphate [cytosol] + Xylobiose [cytosol] | several | - | - | -
D-xylose transport in via proton symport | H+ [extracellular space] + D-Xylose [extracellular space] -> H+ [cytosol] + D-Xylose [cytosol] | several | - | WP_003557282.1 | -
Cobalt transport via ABC system | ATP [cytosol] + H2O [cytosol] + Co2+ [extracellular space] -> ADP [cytosol] + Co2+ [cytosol] + H+ [cytosol] + Phosphate [cytosol] | several | - | (WP_003556896.1 and WP_003556898.1) or (WP_003559551.1 and WP_003559555.1 and WP_003635675.1) | -
Cobalt (Co+2) transport via diffusion (extracellular to cytoplasm) | Co2+ [cytosol] <-> Co2+ [extracellular space] | several | - | - | -
Zinc transport out via antiport | Zinc [cytosol] + H+ [extracellular space] + Potassium [extracellular space] -> H+ [cytosol] + Potassium [cytosol] + Zinc [extracellular space] | several | - | WP_003635632.1 | -
Zinc transport via ABC system | ATP [cytosol] + H2O [cytosol] + Zinc [extracellular space] -> ADP [cytosol] + H+ [cytosol] + Phosphate [cytosol] + Zinc [cytosol] | several | 3.6.3.5 | GQR93_RS10170 and WP_003634129.1 and WP_003634589.1 | -

Subsystem: Transport